One subsystem of Automatically generated model for Zebrafish-Full-het - Zebrafish-Full-het (SimonLammmm/ad-pd-retinoid), a genome-scale metabolic model of an organism or community that the file does not name: 4 reactions.
The model file names no subsystems; reactions are grouped by the subsystem or pathway that their identifiers have in BiGG, VMH, KEGG or MetaCyc, so a group may be only a fragment of its pathway.

- ATP + D-Fructose → ADP + D-Fructose 1-phosphate in the cytoplasm. ATP:D-fructose 1-phosphotransferase [cytosol] (EC 2.7.1.3), no gene assigned.
- D-Fructose 1-phosphate ⇌ Dihydroxyacetone phosphate + D-Glyceraldehyde in the cytoplasm. D-Fructose 1-phosphate D-glyceraldehyde-3-phosphate-lyase [cytosol] (EC 4.1.2.13), no gene assigned.
- ATP + D-Fructose → ADP + Beta-D-Fructose 6-phosphate in the cytoplasm. ATP:D-fructose 6-phosphotransferase [mitochondrial outer membrane] (EC 2.7.1.1), no gene assigned.
- H2O + Beta-D-Fructose 1,6-bisphosphate → Phosphate + Beta-D-Fructose 6-phosphate in the cytoplasm. beta-D-Fructose 1,6-bisphosphate 1-phosphohydrolase [cytosol] (EC 3.1.3.11), no gene assigned.

Subsystem: Fructose and mannose metabolism